Bacteroides_ovatus_MODEL (pavan-kumar-s/community_modelling): superpathway of chorismate metabolism
Organism: Bacteroides ovatus
3 reactions and 3 genes.
The model file names no subsystems; reactions are grouped by the subsystem or pathway that their identifiers have in BiGG, VMH, KEGG or MetaCyc, so a group may be only a fragment of its pathway.

reaction | equation | compartment | EC | gene rule | PMID
rxn08333_c0: 1,4-dihydroxy-2-naphthoate octaprenyltransferase | 1-4-Dihydroxy-2-naphthoate + Farnesylfarnesylgeraniol -> CO2 + PPi + 2-Demethylmenaquinol 8 | cytosol | 2.5.1.74 | Bacteroides_ovatus.CDS.4214 | -
rxn08130_c0: S-adenosylmethione:2-demthylmenaquinole methyltransferase (menaquinone 8) | S-Adenosyl-L-methionine + 2-Demethylmenaquinol 8 <-> S-Adenosyl-homocysteine + H+ + Menaquinol 8 | cytosol | 2.1.1.163 | Bacteroides_ovatus.CDS.2227 | -
rxn00299_c0: GTP 7,8-8,9-dihydrolase | H2O + GTP -> Formate + H+ + 7,8-Dihydroneopterin 3'-triphosphate | cytosol | 3.5.4.16 | Bacteroides_ovatus.CDS.5168 | -

Genes: Bacteroides_ovatus.CDS.4214, Bacteroides_ovatus.CDS.5168, Bacteroides_ovatus.CDS.2227